recon2 (opencobra/cobratoolbox): Tetrahydrobiopterin metabolism
Organism: an organism or community that the file does not name
27 reactions and 9 genes.

reaction | equation | compartment | EC | gene rule | PMID
GTP cyclohydrolase I | GTP(4-) + water -> 7,8-dihydroneopterin 3'-triphosphate(4-) + formate + proton | cytosol | 3.5.4.16 | HGNC:4193 | -
6-pyruvoyltetrahydropterin synthase | 7,8-dihydroneopterin 3'-triphosphate(4-) -> dyspropterin + triphosphate(5-) | cytosol | 4.2.3.12 | HGNC:9689 | -
sepiapterin reductase | dyspropterin + 2 proton + 2 NADPH(4-) -> 2 NADP(3-) + 5,6,7,8-tetrahydrobiopterin | cytosol | 1.1.1.153 | HGNC:11257 | -
L-Phenylalanine,tetrahydrobiopterin:oxygen oxidoreductase (4-hydroxylating) Phenylalanine, tyrosine and tryptophan biosynthesis EC:1.14.16.1 | dioxygen + L-phenylalanine + 5,6,7,8-tetrahydrobiopterin <-> 6,7-dihydrobiopterin + water + L-tyrosine | cytosol | - | HGNC:8582 | -
6,7-dihydropteridine reductase | 6,7-dihydrobiopterin + proton + NADH(2-) -> NAD(1-) + 5,6,7,8-tetrahydrobiopterin | cytosol | 1.5.1.34 | HGNC:9752 | -
L-Tryptophan,tetrahydrobiopterin:oxygen oxidoreductase (5-hydroxylating) Tryptophan metabolism EC:1.14.16.4 | dioxygen + 5,6,7,8-tetrahydrobiopterin + L-tryptophan <-> 5-hydroxy-L-tryptophan + 6,7-dihydrobiopterin + water | cytosol | - | HGNC:12008 or HGNC:20692 | -
6,7-dihydropteridine reduction | 5-methyltetrahydrofolate(2-) + 6,7-dihydrobiopterin -> proton + (6R)-5,10-methylenetetrahydrofolate(2-) + 5,6,7,8-tetrahydrobiopterin | cytosol | - | - | -
NADPH:6,7-dihydropteridine oxidoreductase Folate biosynthesis EC:1.5.1.34 | 6,7-dihydrobiopterin + proton + NADPH(4-) -> NADP(3-) + 5,6,7,8-tetrahydrobiopterin | cytosol | - | HGNC:9752 | -
6-Lactoyl-5,6,7,8-tetrahydropterin:NADP+ 2-oxidoreductase Folate biosynthesis EC:1.1.1.220 | dyspropterin + proton + NADPH(4-) -> 6-lactoyl-5,6,7,8-tetrahydropterin + NADP(3-) | cytosol | 1.1.1.153, 1.1.1.220 | HGNC:11257 | -
Tetrahydrobiopterin:NADP+ oxidoreductase Folate biosynthesis EC:1.1.1.153 | 6-lactoyl-5,6,7,8-tetrahydropterin + proton + NADPH(4-) -> NADP(3-) + 5,6,7,8-tetrahydrobiopterin | cytosol | 1.1.1.153 | HGNC:11257 | -
2-Amino-4-hydroxy-6-(erythro-1,2,3-trihydroxypropyl) dihydropteridine triphosphate 7,8-8,9-dihydrolase Folate biosynthesis EC:3.5.4.16 | 7,8-dihydroneopterin 3'-triphosphate(4-) + water + 4 proton <-> 2,5-Diamino-6-(5-triphosphoryl-3,4-trihydroxy-2-oxopentyl)- amino-4-oxopyrimidine | cytosol | 3.5.4.16 | HGNC:4193 | -
GTP 7,8-8,9-dihydrolase Folate biosynthesis EC:3.5.4.16 | 2,5-diamino-6-ribosylamino-4(3H)pyrimidinone 5'-triphosphate + 4 proton <-> 2,5-Diamino-6-(5-triphosphoryl-3,4-trihydroxy-2-oxopentyl)- amino-4-oxopyrimidine | cytosol | 3.5.4.16 | HGNC:4193 | -
GTP cyclohydrolase I, nuclear | GTP(4-) + water -> 7,8-dihydroneopterin 3'-triphosphate(4-) + formate + proton | nucleus | 3.5.4.16 | HGNC:4193 | -
6-pyruvoyltetrahydropterin synthase, nuclear | 7,8-dihydroneopterin 3'-triphosphate(4-) -> dyspropterin + triphosphate(5-) | nucleus | 4.2.3.12 | HGNC:9689 | -
sepiapterin reductase, nuclear | dyspropterin + 2 proton + 2 NADPH(4-) -> 2 NADP(3-) + 5,6,7,8-tetrahydrobiopterin | nucleus | 1.1.1.153 | HGNC:11257 | -
r0709 | 7,8-dihydroneopterin 3'-triphosphate(4-) + water + 4 proton <-> 2,5-Diamino-6-(5-triphosphoryl-3,4-trihydroxy-2-oxopentyl)- amino-4-oxopyrimidine | nucleus | - | HGNC:4193 | -
r0778 | 2,5-diamino-6-ribosylamino-4(3H)pyrimidinone 5'-triphosphate + 4 proton <-> 2,5-Diamino-6-(5-triphosphoryl-3,4-trihydroxy-2-oxopentyl)- amino-4-oxopyrimidine | nucleus | - | HGNC:4193 | -
r0776 | Formamidopyrimidine nucleoside triphosphate + water <-> 2,5-diamino-6-ribosylamino-4(3H)pyrimidinone 5'-triphosphate + formate + 5 proton | nucleus | - | HGNC:4193 | -
Tetrahydrobiopterin-4a-carbinolamine dehydratase | 4a-hydroxytetrahydrobiopterin -> 6,7-dihydrobiopterin + water | cytosol | - | HGNC:8646 | -
GTP 7,8-8,9-dihydrolase Folate biosynthesis EC:3.5.4.16 | GTP(4-) + water + 4 proton <-> Formamidopyrimidine nucleoside triphosphate | cytosol | 3.5.4.16 | HGNC:4193 | -
r0121 | GTP(4-) + water + 4 proton <-> Formamidopyrimidine nucleoside triphosphate | nucleus | - | HGNC:4193 | -
RE0830 | 4a-hydroxytetrahydrobiopterin <-> 7,8-dihydrobiopterin + water | cytosol | - | - | -
RE2660 | O2-4a-cyclic-tetrahydrobiopterin <-> 7,8-dihydrobiopterin | cytosol | - | - | -
RE0830 | 4a-hydroxytetrahydrobiopterin <-> 7,8-dihydrobiopterin + water | nucleus | - | HGNC:24474 or HGNC:8646 | -
RE2660 | O2-4a-cyclic-tetrahydrobiopterin <-> 7,8-dihydrobiopterin | nucleus | - | HGNC:24474 or HGNC:8646 | -
RE1709 | 4a-hydroxytetrahydrobiopterin <-> O2-4a-cyclic-tetrahydrobiopterin + water | cytosol | - | - | -
RE1709 | 4a-hydroxytetrahydrobiopterin <-> O2-4a-cyclic-tetrahydrobiopterin + water | nucleus | - | HGNC:24474 or HGNC:8646 | -

Genes: HGNC:9752, HGNC:4193, HGNC:9689, HGNC:11257, HGNC:8646, HGNC:8582, HGNC:12008, HGNC:20692, HGNC:24474